De Novo Triacylglycerol Biosynthesis TG(i-24:0/a-25:0/i-14:0) (SMP0042963, PW043867)

Organism: Homo sapiens
Category: Metabolic

Summary
A triglyceride (TG, triacylglycerol, TAG, or triacylglyceride) is an ester derived from glycerol and three fatty acids. Triglycerides are the main constituents of body fat in humans and other animals, as well as vegetable fat. They are also present in the blood to enable the bidirectional transference of adipose fat and blood glucose from the liver, and are a major component of human skin oils. (Wikipedia) De novo biosynthesis of triglycerides is also known as the phosphatidic acid pathway, and it is mainly associated with the liver and adipose tissue. All membrane-localized enzymes are coloured dark green in the image. First, dihydroxyacetone phosphate (or glycerone phosphate) from glycolysis is used by the cytosolic enzyme glycerol-3-phosphate dehydrogenase [NAD(+)] to synthesize sn-glycerol 3-phosphate. Second, the mitochondrial outer membrane enzyme glycerol-3-phosphate acyltransferase esterifies an acyl-group to the sn-1 position of sn-glycerol 3-phosphate to form 1-acyl-sn-glycerol 3-phosphate (lysophosphatidic acid or LPA). The next three steps are localized to the endoplasmic reticulum membrane. The enzyme 1-acyl-sn-glycerol-3-phosphate acyltransferase converts LPA into phosphatidic acid (1,2-diacyl-sn-glycerol 3-phosphate) by esterifying an acyl-group to the sn-2 position of the glycerol backbone. Next, magnesium-dependent phosphatidate phosphatase catalyzes the conversion of phosphatidic acid into diacylglycerol. Last, the enzyme diacylglycerol O-acyltransferase synthesizes triacylglycerol from diacylglycerol and a fatty acyl-CoA.

Reactions and transport
1. NADH + Dihydroxyacetone phosphate + Hydrogen Ion => NAD + Glycerol 3-phosphate; enzyme: Glycerol-3-phosphate dehydrogenase [NAD(+)], cytoplasmic (GPD1)
2. Isotetracosanoyl-CoA + Glycerol 3-phosphate => Coenzyme A + LPA(i-24:0/0:0); enzyme: Glycerol-3-phosphate acyltransferase 1, mitochondrial (GPAM)
3. Anteisopentacosanoyl-CoA + LPA(i-24:0/0:0) => Coenzyme A + PA(i-24:0/a-25:0); enzyme: 1-acyl-sn-glycerol-3-phosphate acyltransferase alpha (AGPAT1)
4. PA(i-24:0/a-25:0) + Water => DG(i-24:0/a-25:0/0:0) + Phosphate; enzyme: Phosphatidate phosphatase LPIN1 (LPIN1)
5. DG(i-24:0/a-25:0/0:0) + Isotetradecanoyl-CoA => Coenzyme A + TG(i-24:0/a-25:0/i-14:0); enzyme: Diacylglycerol O-acyltransferase 1 (DGAT1)

Linked pathways
Glycolysis via Dihydroxyacetone phosphate

Proteins
Glycerol-3-phosphate acyltransferase 1, mitochondrial (GPAM, Q9HCL2); Glycerol-3-phosphate dehydrogenase [NAD(+)], cytoplasmic (GPD1, P21695); 1-acyl-sn-glycerol-3-phosphate acyltransferase alpha (AGPAT1, Q99943); Diacylglycerol O-acyltransferase 1 (DGAT1, O75907); Phosphatidate phosphatase LPIN1 (LPIN1, Q14693)

Metabolites
Anteisopentacosanoyl-CoA; Coenzyme A; DG(i-24:0/a-25:0/0:0); Dihydroxyacetone phosphate; Glycerol 3-phosphate; Hydrogen Ion; Isotetracosanoyl-CoA; Isotetradecanoyl-CoA; LPA(i-24:0/0:0); NAD; NADH; PA(i-24:0/a-25:0); Phosphate; TG(i-24:0/a-25:0/i-14:0); Water

References
PMID 18238778, PMID 21873652, PMID 16214399, PMID 8944226, PMID 24549054, PMID 7772607, PMID 14702039, PMID 17974005